Generated by homology with MetaCyc database (JunGeng/Microbiota-D3): genome-scale metabolic model of an organism or community that the file does not name
File [Bacteroides]_pectinophilus_ATCC_43243_Metacyc.xml in the GitHub repository JunGeng/Microbiota-D3.
This file was generated using the exportModel function in RAVEN Toolbox 2.0 and OutputSBML in libSBML

The model has 557 reactions, 789 metabolites and 502 genes. Metabolites by compartment: system 789.

Subsystems (reactions, genes):
- Reactions with no subsystem: 168, 179
- tRNA charging: 18, 19
- Bifidobacterium shunt: 11, 12
- glycolysis III (from glucose): 10, 11
- gluconeogenesis I: 9, 9
- glycolysis I (from glucose 6-phosphate): 9, 10
- palmitate biosynthesis II (bacteria and plants): 9, 4
- heterolactic fermentation: 8, 9
- formaldehyde assimilation III (dihydroxyacetone cycle): 8, 7
- glycolysis II (from fructose 6-phosphate): 8, 9
- glycolysis IV (plant cytosol): 8, 9
- gluconeogenesis II (Methanobacterium thermoautotrophicum): 8, 9
- palmitate biosynthesis I (animals and fungi): 8, 3
- cob(II)yrinate a,c-diamide biosynthesis I (early cobalt insertion): 8, 8
- folate transformations II: 7, 8
- purine nucleobases degradation II (anaerobic): 7, 7
- gluconeogenesis III: 7, 8
- mixed acid fermentation: 7, 8
- Calvin-Benson-Bassham cycle: 7, 6
- L-lysine biosynthesis I: 7, 7
- UDP-N-acetylmuramoyl-pentapeptide biosynthesis I (meso-diaminopimelate containing): 7, 8
- Rubisco shunt: 7, 6
- L-tryptophan biosynthesis: 6, 5
- methylerythritol phosphate pathway I: 6, 6
- N10-formyl-tetrahydrofolate biosynthesis: 6, 7
- folate transformations I: 6, 7
- glycerol degradation to butanol: 6, 6
- superpathway of glucose and xylose degradation: 6, 7
- formaldehyde assimilation II (assimilatory RuMP Cycle): 6, 6
- glycolysis V (Pyrococcus): 6, 6
- L-lysine biosynthesis II: 6, 6
- L-lysine biosynthesis VI: 6, 6
- UDP-N-acetylmuramoyl-pentapeptide biosynthesis III (meso-diaminopimelate containing): 6, 7
- L-arginine biosynthesis II (acetyl cycle): 6, 9
- UDP-N-acetyl-D-glucosamine biosynthesis I: 5, 4
- D-galacturonate degradation I: 5, 7
- Entner-Doudoroff pathway III (semi-phosphorylative): 5, 7
- inosine-5'-phosphate biosynthesis II: 5, 4
- partial TCA cycle (obligate autotrophs): 5, 7
- reductive acetyl coenzyme A pathway I (homoacetogenic bacteria): 5, 7
- L-arginine biosynthesis IV (archaebacteria): 5, 7
- methylerythritol phosphate pathway II: 5, 5
- L-isoleucine biosynthesis II: 5, 9
- UMP biosynthesis III: 5, 7
- L-lysine biosynthesis III: 5, 5
- UDP-N-acetylmuramoyl-pentapeptide biosynthesis II (lysine-containing): 5, 6
- bile acids degradation: 5, 4
- L-arginine biosynthesis III (via N-acetyl-L-citrulline): 5, 8
- anhydromuropeptides recycling I: 5, 5
- type IV lipoteichoic acid biosynthesis (S. pneumoniae): 5, 9
- UDP-N-acetyl-D-galactosamine biosynthesis III: 4, 3
- UDP-N-acetyl-D-glucosamine biosynthesis II: 4, 4
- pyruvate fermentation to butanol I: 4, 4
- 4-deoxy-L-threo-hex-4-enopyranuronate degradation: 4, 8
- inosine-5'-phosphate biosynthesis I: 4, 3
- formaldehyde assimilation I (serine pathway): 4, 4
- L-methionine biosynthesis I: 4, 4
- 5-aminoimidazole ribonucleotide biosynthesis I: 4, 4
- ppGpp biosynthesis: 4, 2
- 1,3-propanediol biosynthesis (engineered): 4, 5
- UDP-N-acetyl-D-galactosamine biosynthesis II: 4, 5
- glycogen degradation I: 4, 4
- Entner-Doudoroff pathway II (non-phosphorylative): 4, 4
- Entner-Doudoroff pathway I: 4, 5
- sucrose biosynthesis I (from photosynthesis): 4, 5
- methylaspartate cycle: 4, 5
- L-isoleucine biosynthesis I (from threonine): 4, 7
- pyrimidine deoxyribonucleotides de novo biosynthesis I: 4, 3
- superpathway of pyrimidine deoxyribonucleotides de novo biosynthesis (E. coli): 4, 3
- pyrimidine deoxyribonucleotides biosynthesis from CTP: 4, 3
- dTDP-L-rhamnose biosynthesis: 4, 5
- UMP biosynthesis I: 4, 4
- UMP biosynthesis II: 4, 4
- ethylene biosynthesis V (engineered): 4, 5
- spermidine biosynthesis II: 4, 4
- L-arginine biosynthesis I (via L-ornithine): 4, 6
- anaerobic energy metabolism (invertebrates, cytosol): 4, 4
- C4 photosynthetic carbon assimilation cycle, PEPCK type: 4, 4
- 1-butanol autotrophic biosynthesis (engineered): 4, 5
- pentose phosphate pathway (non-oxidative branch): 4, 3
- thiamine formation from pyrithiamine and oxythiamine (yeast): 4, 2
- thiamine salvage IV (yeast): 4, 2
- 3,6-anhydro-alpha-L-galactopyranose degradation: 3, 6
- D-fructuronate degradation: 3, 5
- adenine and adenosine salvage III: 3, 2
- purine ribonucleosides degradation: 3, 1
- inosine-5'-phosphate biosynthesis III: 3, 3
- guanosine ribonucleotides de novo biosynthesis: 3, 3
- L-methionine biosynthesis IV (archaea): 3, 3
- pyruvate fermentation to hexanol (engineered): 3, 2
- 5-aminoimidazole ribonucleotide biosynthesis II: 3, 4
- superpathway of 5-aminoimidazole ribonucleotide biosynthesis: 3, 4
- L-citrulline biosynthesis: 3, 3
- L-proline biosynthesis III: 3, 3
- 2-acetamido-4-amino-2,4,6-trideoxy-alpha-D-galactosyl-diphospho-ditrans,octacis-undecaprenol biosynthesis: 3, 3
- sucrose biosynthesis II: 3, 3
- starch biosynthesis: 3, 4
- nucleoside and nucleotide degradation (archaea): 3, 2
- TCA cycle I (prokaryotic): 3, 4
- TCA cycle IV (2-oxoglutarate decarboxylase): 3, 4
- TCA cycle V (2-oxoglutarate:ferredoxin oxidoreductase): 3, 4
- TCA cycle VII (acetate-producers): 3, 4
- TCA cycle VIII (helicobacter): 3, 4
- incomplete reductive TCA cycle: 3, 4
- reductive TCA cycle I: 3, 3
- formate assimilation into 5,10-methylenetetrahydrofolate: 3, 3
- ADP-L-glycero-beta-D-manno-heptose biosynthesis: 3, 2
- flavin biosynthesis I (bacteria and plants): 3, 2
- flavin biosynthesis III (fungi): 3, 2
- thiazole biosynthesis II (aerobic bacteria): 3, 3
- pyrimidine deoxyribonucleotides de novo biosynthesis II: 3, 3
- pyrimidine deoxyribonucleotides de novo biosynthesis III: 3, 2
- pyrimidine deoxyribonucleotide phosphorylation: 3, 2
- pyrimidine deoxyribonucleotides de novo biosynthesis IV: 3, 2
- dTDP-4-O-demethyl-beta-L-noviose biosynthesis: 3, 4
- dTDP-D-desosamine biosynthesis: 3, 4
- dTDP-L-daunosamine biosynthesis: 3, 4
- dTDP-N-acetylthomosamine biosynthesis: 3, 4
- dTDP-N-acetylviosamine biosynthesis: 3, 4
- L-isoleucine biosynthesis III: 3, 6
- CMP-pseudaminate biosynthesis: 3, 3
- UDP-N-acetyl-beta-L-fucosamine biosynthesis: 3, 2
- type I lipoteichoic acid biosynthesis (S. aureus): 3, 3
- purine deoxyribonucleosides degradation I: 3, 1
- pyrimidine deoxyribonucleosides degradation: 3, 2
- UTP and CTP de novo biosynthesis: 3, 3
- CDP-4-dehydro-3,6-dideoxy-D-glucose biosynthesis: 3, 3
- urea cycle: 3, 3
- adenosine ribonucleotides de novo biosynthesis: 3, 4
- oleate biosynthesis IV (anaerobic): 3, 1
- pyruvate fermentation to acetate IV: 3, 3
- superpathway of fermentation (Chlamydomonas reinhardtii): 3, 3
- (5Z)-dodecenoate biosynthesis I: 3, 3
- (5Z)-dodecenoate biosynthesis II: 3, 3
- fosfomycin biosynthesis: 3, 3
- photosynthetic 3-hydroxybutanoate biosynthesis (engineered): 3, 3
- 3-hydroxypropanoate cycle: 3, 3
- 3-hydroxypropanoate/4-hydroxybutanate cycle: 3, 3
- biotin-carboxyl carrier protein assembly: 3, 4
- pentose phosphate pathway (partial): 3, 2
- poly(3-O-beta-D-glucopyranosyl-N-acetylgalactosamine 1-phosphate) wall teichoic acid biosynthesis: 3, 3
- poly(ribitol phosphate) wall teichoic acid biosynthesis I (B. subtilis): 3, 3
- poly(glycerol phosphate) wall teichoic acid biosynthesis: 3, 3
- poly(ribitol phosphate) wall teichoic acid biosynthesis II (S. aureus): 3, 3
- L-proline biosynthesis II (from arginine): 3, 3
- CMP-legionaminate biosynthesis I: 2, 2
- pyruvate fermentation to butanol II (engineered): 2, 2
- adenine salvage: 2, 2
- L-methionine biosynthesis III: 2, 2
- L-methionine biosynthesis II (plants): 2, 2
- S-adenosyl-L-methionine cycle I: 2, 2
- S-adenosyl-L-methionine cycle II: 2, 2
- L-histidine biosynthesis: 2, 3
- guanine and guanosine salvage: 2, 2
- folate polyglutamylation: 2, 2
- glycine betaine degradation I: 2, 2
- photorespiration: 2, 2
- L-Ndelta-acetylornithine biosynthesis: 2, 2
- L-ornithine biosynthesis II: 2, 2
- L-proline biosynthesis I: 2, 2
- UDP-yelosamine biosynthesis: 2, 2
- GDP-glucose biosynthesis: 2, 2
- glucose and glucose-1-phosphate degradation: 2, 2
- sucrose degradation III (sucrose invertase): 2, 2
- trehalose degradation V: 2, 2
- glucosylglycerol biosynthesis: 2, 3
- glycogen biosynthesis I (from ADP-D-Glucose): 2, 3
- tetrahydrofolate salvage from 5,10-methenyltetrahydrofolate: 2, 3
- mycolyl-arabinogalactan-peptidoglycan complex biosynthesis: 2, 3
- superpathway of UDP-glucose-derived O-antigen building blocks biosynthesis: 2, 3
- TCA cycle II (plants and fungi): 2, 3
- TCA cycle III (animals): 2, 3
- anaerobic energy metabolism (invertebrates, mitochondrial): 2, 2
- reductive TCA cycle II: 2, 2
- superpathway of glyoxylate cycle and fatty acid degradation: 2, 2
- glutathione-mediated detoxification I: 2, 2
- FR-900098 and FR-33289 antibiotics biosynthesis: 2, 3
- flavin biosynthesis II (archaea): 2, 2
- flavin biosynthesis IV (mammalian): 2, 1
- tRNA-uridine 2-thiolation (bacteria): 2, 3
- tRNA-uridine 2-thiolation (thermophilic bacteria): 2, 3
- thiazole biosynthesis I (facultative anaerobic bacteria): 2, 3
- D-allose degradation: 2, 2
- dTDP-3-acetamido-3,6-dideoxy-alpha-D-glucose biosynthesis: 2, 3
- dTDP-3-acetamido-alpha-D-fucose biosynthesis: 2, 3
- dTDP-6-deoxy-alpha-D-allose biosynthesis: 2, 3
- dTDP-D-beta-fucofuranose biosynthesis: 2, 3
- dTDP-D-forosamine biosynthesis: 2, 3
- dTDP-D-olivose, dTDP-D-oliose and dTDP-D-mycarose biosynthesis: 2, 3
- dTDP-D-ravidosamine and dTDP-4-acetyl-D-ravidosamine biosynthesis: 2, 3
- dTDP-L-megosamine biosynthesis: 2, 3
- dTDP-L-mycarose biosynthesis: 2, 3
- dTDP-L-olivose biosynthesis: 2, 3
- dTDP-alpha-D-mycaminose biosynthesis: 2, 3
- dTDP-beta-L-4-epi-vancosamine biosynthesis: 2, 3
- dTDP-beta-L-digitoxose biosynthesis: 2, 3
- L-isoleucine biosynthesis IV: 2, 5
- purine deoxyribonucleosides degradation II: 2, 1
- 3-dehydroquinate biosynthesis I: 2, 3
- pyrimidine ribonucleosides degradation: 2, 2
- pyrimidine deoxyribonucleosides salvage: 2, 2
- L-glutamine biosynthesis III: 2, 3
- L-phenylalanine biosynthesis I: 2, 1
- L-tyrosine biosynthesis II: 2, 2
- chorismate biosynthesis from 3-dehydroquinate: 2, 2
- glycocholate metabolism (bacteria): 2, 2
- L-citrulline degradation: 2, 2
- guadinomine B biosynthesis: 2, 2
- CMP phosphorylation: 2, 2
- CDP-diacylglycerol biosynthesis III: 2, 2
- cardiolipin biosynthesis I: 2, 2
- 3-dehydroquinate biosynthesis II (archaea): 2, 2
- L-homoserine biosynthesis: 2, 2
- ectoine biosynthesis: 2, 2
- grixazone biosynthesis: 2, 2
- norspermidine biosynthesis: 2, 2
- L-asparagine degradation III (mammalian): 2, 2
- nitric oxide biosynthesis II (mammals): 2, 2
- C4 photosynthetic carbon assimilation cycle, NAD-ME type: 2, 2
- L-arginine degradation IV (arginine decarboxylase/agmatine deiminase pathway): 2, 2
- putrescine biosynthesis II: 2, 2
- adenine and adenosine salvage I: 2, 2
- L-ornithine biosynthesis I: 2, 3
- L-valine biosynthesis: 2, 4
- pyruvate fermentation to isobutanol (engineered): 2, 4
- L-lysine fermentation to acetate and butanoate: 2, 2
- acetate and ATP formation from acetyl-CoA I: 2, 2
- acetylene degradation: 2, 2
- ethanolamine utilization: 2, 2
- gallate degradation III (anaerobic): 2, 2
- methanogenesis from acetate: 2, 2
- purine nucleobases degradation I (anaerobic): 2, 3
- pyruvate fermentation to acetate II: 2, 2
- palmitoleate biosynthesis I (from (5Z)-dodec-5-enoate): 2, 1
- fatty acid elongation -- saturated: 2, 3
- di-trans,poly-cis-undecaprenyl phosphate biosynthesis: 2, 2
- 3-methylbutanol biosynthesis (engineered): 2, 3
- L-leucine biosynthesis: 2, 3
- 2-aminoethylphosphonate biosynthesis: 2, 3
- dehydrophos biosynthesis: 2, 3
- phosalacine biosynthesis: 2, 3
- phosphinothricin tripeptide biosynthesis: 2, 3
- rhizocticin A and B biosynthesis: 2, 3
- fatty acid biosynthesis initiation I: 2, 4
- glyoxylate assimilation: 2, 3
- reductive monocarboxylic acid cycle: 2, 2
- 8-amino-7-oxononanoate biosynthesis I: 2, 1
- streptomycin biosynthesis: 2, 2
- GDP-mannose biosynthesis: 2, 3
- glutaminyl-tRNAgln biosynthesis via transamidation: 2, 3
- adenosylcobinamide-GDP biosynthesis from cobyrinate a,c-diamide: 2, 2
- queuosine biosynthesis: 2, 2
- 1,5-anhydrofructose degradation: 2, 2
- galactitol degradation: 2, 2
- nickel cofactor biosynthesis: 2, 2
- teichuronic acid biosynthesis (B. subtilis 168): 2, 3
- D-galactose degradation I (Leloir pathway): 2, 3
- D-galactose degradation V (Leloir pathway): 2, 3
- L-arginine degradation VI (arginase 2 pathway): 2, 2
- L-ornithine degradation II (Stickland reaction): 2, 2
- 4-amino-2-methyl-5-diphosphomethylpyrimidine biosynthesis: 2, 2
- 4-amino-2-methyl-5-diphosphomethylpyrimidine biosynthesis (yeast): 2, 2
- hydroxymethylpyrimidine salvage: 2, 1
- L-cysteine biosynthesis IX (Trichomonas vaginalis): 2, 2
- L-serine biosynthesis I: 2, 2
- thiamine salvage II: 2, 2
- chitin biosynthesis: 2, 2
- sucrose degradation II (sucrose synthase): 2, 2
- sucrose degradation IV (sucrose phosphorylase): 2, 2
- protein N-glycosylation (Haloferax volcanii): 2, 2
- formaldehyde oxidation VII (THF pathway): 2, 2
- L-lactaldehyde degradation (anaerobic): 1, 1
- GDP-6-deoxy-D-altro-heptose biosynthesis: 1, 1
- GDP-6-deoxy-D-manno-heptose biosynthesis: 1, 1
- butanol and isobutanol biosynthesis (engineered): 1, 2
- D-glucosaminate degradation: 1, 1
- Entner-Doudoroff shunt: 1, 1
- CMP-3-deoxy-D-manno-octulosonate biosynthesis: 1, 1
- CMP-8-amino-3,8-dideoxy-D-manno-octulosonate biosynthesis: 1, 1
- adenosine nucleotides degradation II: 1, 1
- L-tryptophan degradation IV (via indole-3-lactate): 1, 1
- L-tryptophan degradation XIII (Stickland reaction): 1, 1
- adenosine nucleotides degradation I: 1, 1
- inosine 5'-phosphate degradation: 1, 1
- bacimethrin and bacimethrin pyrophosphate biosynthesis: 1, 1
- L-serine biosynthesis II: 1, 1
- [2Fe-2S] iron-sulfur cluster biosynthesis: 1, 2
- 4-hydroxybenzoate biosynthesis I (eukaryotes): 1, 1
- L-tyrosine degradation V (Stickland reaction): 1, 1
- L-methionine salvage from L-homocysteine: 1, 1
- 3,8-divinyl-chlorophyllide a biosynthesis II (anaerobic): 1, 1
- heme b biosynthesis II (anaerobic): 1, 1
- guanine and guanosine salvage II: 1, 1
- methylglyoxal degradation I: 1, 1
- glycine betaine degradation II (mammalian): 1, 1
- glycine biosynthesis I: 1, 1
- muropeptide degradation: 1, 1
- ethylene glycol degradation: 1, 1
- glycerol degradation I: 1, 1
- glycerol degradation II: 1, 1
- glycerol degradation V: 1, 1
- tetracenomycin C biosynthesis: 1, 1
- L-glutamate biosynthesis III: 1, 2
- nitrate reduction V (assimilatory): 1, 2
- nitrate reduction VI (assimilatory): 1, 2
- ergothioneine biosynthesis I (bacteria): 1, 1
- glutathione biosynthesis: 1, 1
- homoglutathione biosynthesis: 1, 1
- L-glutamate biosynthesis IV: 1, 2
- ammonia assimilation cycle I: 1, 2
- beta-D-glucuronide and D-glucuronate degradation: 1, 1
- trehalose degradation I (low osmolarity): 1, 1
- trehalose degradation II (cytosolic): 1, 1
- trehalose degradation IV: 1, 1
- 2-O-alpha-mannosyl-D-glycerate degradation: 1, 1
- D-galactarate degradation I: 1, 1
- D-glucarate degradation I: 1, 1
- glycolate and glyoxylate degradation I: 1, 1
- GDP-6-deoxy-D-talose biosynthesis: 1, 1
- GDP-D-perosamine biosynthesis: 1, 1
- GDP-D-rhamnose biosynthesis: 1, 1
- GDP-L-colitose biosynthesis: 1, 1
- GDP-L-fucose biosynthesis I (from GDP-D-mannose): 1, 1
- GDP-mycosamine biosynthesis: 1, 1
- O-antigen building blocks biosynthesis (E. coli): 1, 1
- UDP-alpha-D-galactofuranose biosynthesis: 1, 1
- pectin degradation II: 1, 1
- guanosine nucleotides degradation III: 1, 1
- pyruvate fermentation to propanoate I: 1, 1
- D-serine degradation: 1, 1
- L-cysteine degradation II: 1, 1
- L-serine degradation: 1, 1
- L-tryptophan degradation II (via pyruvate): 1, 1
- felinine and 3-methyl-3-sulfanylbutan-1-ol biosynthesis: 1, 1
- L-cysteine biosynthesis III (from L-homocysteine): 1, 1
- L-methionine degradation II: 1, 1
- L-threonine degradation I: 1, 1
- hypoglycin biosynthesis: 1, 1
- carbon tetrachloride degradation II: 1, 2
- brassicicene C biosynthesis: 1, 1
- fusicoccin A biosynthesis: 1, 1
- geranylgeranyl diphosphate biosynthesis: 1, 1
- methyl phomopsenoate biosynthesis: 1, 1
- ophiobolin F biosynthesis: 1, 1
- paspaline biosynthesis: 1, 1
- plaunotol biosynthesis: 1, 1
- stellatic acid biosynthesis: 1, 1
- L-alanine biosynthesis III: 1, 2
- molybdenum cofactor biosynthesis: 1, 2
- tRNA-uridine 2-thiolation (cytoplasmic): 1, 2
- tRNA-uridine 2-thiolation (mammalian mitochondria): 1, 2
- tRNA-uridine 2-thiolation (yeast mitochondria): 1, 2
- pyridoxal 5'-phosphate biosynthesis I: 1, 1
- pyrimidine deoxyribonucleotides dephosphorylation: 1, 1
- DIBOA-glucoside biosynthesis: 1, 1
- polymyxin resistance: 1, 2
- UDP-N-acetyl-beta-L-quinovosamine biosynthesis: 1, 1
- ecdysteroid metabolism (arthropods): 1, 1
- phosphatidate metabolism, as a signaling molecule: 1, 1
- guanosine deoxyribonucleotides de novo biosynthesis I: 1, 1
- guanosine deoxyribonucleotides de novo biosynthesis II: 1, 1
- purine deoxyribonucleosides salvage: 1, 1
- alginate degradation: 1, 3
- N6-L-threonylcarbamoyladenosine37-modified tRNA biosynthesis: 1, 1
- pyrimidine ribonucleosides salvage I: 1, 1
- pyrimidine ribonucleosides salvage II: 1, 1
- UTP and CTP dephosphorylation I: 1, 1
- UTP and CTP dephosphorylation II: 1, 1
- glyoxylate cycle: 1, 2
- L-phenylalanine biosynthesis II: 1, 1
- L-tyrosine biosynthesis I: 1, 1
- L-tyrosine biosynthesis III: 1, 1
- bacilysin biosynthesis: 1, 1
- salinosporamide A biosynthesis: 1, 1
- allantoin degradation IV (anaerobic): 1, 1
- CDP-diacylglycerol biosynthesis I: 1, 1
- CDP-diacylglycerol biosynthesis II: 1, 1
- tunicamycin biosynthesis: 1, 1
- L-asparagine degradation I: 1, 1
- superpathway of L-aspartate and L-asparagine biosynthesis: 1, 1
- 4-hydroxy-2(1H)-quinolone biosynthesis: 1, 2
- acridone alkaloid biosynthesis: 1, 2
- aminopropanol phosphate biosynthesis II: 1, 1
- L-alanine biosynthesis I: 1, 1
- L-alanine degradation I: 1, 1
- L-alanine biosynthesis II: 1, 1
- L-alanine degradation II (to D-lactate): 1, 1
- L-alanine degradation III: 1, 1
- (aminomethyl)phosphonate degradation: 1, 1
- adenine and adenosine salvage II: 1, 1
- glyphosate degradation III: 1, 1
- adenine and adenosine salvage V: 1, 1
- L-cysteine biosynthesis I: 1, 1
- L-homocysteine biosynthesis: 1, 3
- pyruvate fermentation to (R)-acetoin I: 1, 3
- pyruvate fermentation to (R)-acetoin II: 1, 3
- pyruvate fermentation to (S)-acetoin: 1, 3
- glycine degradation (Stickland reaction): 1, 1
- UDP-N,N'-diacetylbacillosamine biosynthesis: 1, 1
- UDP-N-acetyl-alpha-D-fucosamine biosynthesis: 1, 1
- UDP-N-acetyl-alpha-D-quinovosamine biosynthesis: 1, 1
- D-serine metabolism: 1, 1
- vancomycin resistance II: 1, 1
- triclosan resistance: 1, 1
- cis-vaccenate biosynthesis: 1, 1
- fatty acid biosynthesis initiation II: 1, 1
- superpathway of fatty acid biosynthesis initiation (E. coli): 1, 1
- NADH repair: 1, 1
- stearate biosynthesis II (bacteria and plants): 1, 1
- stearate biosynthesis III (fungi): 1, 1
- gondoate biosynthesis (anaerobic): 1, 1
- brominated pyrroles biosynthesis: 1, 1
- L-aspartate biosynthesis: 1, 1
- L-aspartate degradation I: 1, 1
- L-aspartate degradation II: 1, 1
- L-glutamate degradation II: 1, 1
- candicidin biosynthesis: 1, 3
- acetone degradation III (to propane-1,2-diol): 1, 1
- methylglyoxal degradation III: 1, 1
- octanoyl-[acyl-carrier protein] biosynthesis (mitochondria, yeast): 1, 2
- L-glutamate degradation VII (to butanoate): 1, 1
- isopropanol biosynthesis (engineered): 1, 1
- pyruvate fermentation to acetate I: 1, 1
- pyruvate fermentation to acetate III: 1, 1
- pyruvate fermentation to acetate VI: 1, 1
- pyruvate fermentation to acetate VII: 1, 1
- pyruvate fermentation to acetone: 1, 1
- pyruvate fermentation to butanoate: 1, 1
- pyruvate fermentation to ethanol III: 1, 1
- cellulose and hemicellulose degradation (cellulolosome): 1, 1
- methanofuran biosynthesis: 1, 1
- thioredoxin pathway: 1, 1
- gallate biosynthesis: 1, 1
- quinate degradation I: 1, 1
- quinate degradation II: 1, 1
- biotin biosynthesis from 8-amino-7-oxononanoate I: 1, 1
- biotin biosynthesis from 8-amino-7-oxononanoate II: 1, 1
- L-ascorbate biosynthesis I (L-galactose pathway): 1, 2
- acetan biosynthesis: 1, 1
- xanthan biosynthesis: 1, 1
- juvenile hormone III biosynthesis I: 1, 1
- tetrapyrrole biosynthesis I (from glutamate): 1, 1
- L-selenocysteine biosynthesis I (bacteria): 1, 1
- L-selenocysteine biosynthesis II (archaea and eukaryotes): 1, 1
- gamma-glutamyl cycle: 1, 1
- glutathione degradation (DUG pathway - yeast): 1, 1
- adenosylcobinamideGDP salvage from cobinamide II: 1, 1
- superpathway of adenosylcobalamin salvage from cobinamide II: 1, 1
- L-lysine biosynthesis V: 1, 1
- mucin core 1 and core 2 O-glycosylation: 1, 1
- GDP-D-glycero-alpha-D-manno-heptose biosynthesis: 1, 1
- NAD/NADP-NADH/NADPH cytosolic interconversion (yeast): 1, 1
- L-homomethionine biosynthesis: 1, 1
- peptidoglycan cross-bridge biosynthesis II (E. faecium): 1, 2
- peptidoglycan biosynthesis II (staphylococci): 1, 1
- fructose degradation: 1, 1
- L-glutamate degradation V (via hydroxyglutarate): 1, 1
- L-glutamate biosynthesis I: 1, 1
- L-glutamine degradation II: 1, 1
- ATP biosynthesis: 1, 5
- adenosylcobalamin salvage from cobalamin: 1, 1
- cobalamin salvage (eukaryotic): 1, 1
- long chain fatty acid ester synthesis (engineered): 1, 1
- 5-methoxybenzimidazolyl adenosylcobamide biosynthesis from adenosylcobinamide-GDP: 1, 1
- methylglyoxal degradation IV: 1, 1
- methylglyoxal degradation V: 1, 1
- L-phenylalanine degradation IV (mammalian, via side chain): 1, 1
- L-phenylalanine degradation VI (Stickland reaction): 1, 1
- alginate biosynthesis II (bacterial): 1, 2
- L-cysteine biosynthesis VI (from L-methionine): 1, 1
- autoinducer AI-2 biosynthesis I: 1, 1
- autoinducer AI-2 biosynthesis II (Vibrio): 1, 1
- toxoflavin biosynthesis: 1, 1
- 5,6-dimethylbenzimidazole biosynthesis I (aerobic): 1, 1
- roseoflavin biosynthesis: 1, 1
- 6-methylpretetramide biosynthesis: 1, 1
- oleandomycin activation/inactivation: 1, 3
- D-arabitol degradation: 1, 1
- D-xylose degradation I: 1, 1
- xylitol degradation: 1, 1
- L-lysine degradation III: 1, 1
- L-lysine degradation IV: 1, 1
- L-lysine degradation X: 1, 1
- UDP-alpha-D-glucuronate biosynthesis (from UDP-glucose): 1, 1
- D-galactose detoxification: 1, 2
- UDP-alpha-D-galactose biosynthesis: 1, 2
- colanic acid building blocks biosynthesis: 1, 2
- stachyose degradation: 1, 2
- UDP-N-acetyl-alpha-D-mannosaminouronate biosynthesis: 1, 1
- UDP-N-acetyl-D-galactosamine biosynthesis I: 1, 2
- 2,5-xylenol and 3,5-xylenol degradation: 1, 3
- pyruvate fermentation to ethanol I: 1, 1
- sucrose degradation V (sucrose alpha-glucosidase): 1, 1
- Methanobacterium thermoautotrophicum biosynthetic metabolism: 1, 2
- glutathione-mediated detoxification II: 1, 1
- PRPP biosynthesis: 1, 1
- L-threonine degradation V: 1, 1
- propanoyl CoA degradation I: 1, 1
- thiamine diphosphate biosynthesis IV (eukaryotes): 1, 1
- L-phenylalanine biosynthesis III (cytosolic, plants): 1, 1
- D-galactosamine and N-acetyl-D-galactosamine degradation: 1, 1
- N-acetyl-D-galactosamine degradation: 1, 1
- lactose and galactose degradation I: 1, 1
- UDP-alpha-D-glucose biosynthesis I: 1, 1
- glycogen biosynthesis III (from alpha-maltose 1-phosphate): 1, 1
- glycogen degradation II: 1, 1
- starch degradation III: 1, 1
- starch degradation V: 1, 1
- assimilatory sulfate reduction II: 1, 2
- assimilatory sulfate reduction III: 1, 2
- dissimilatory sulfate reduction I (to hydrogen sufide)): 1, 2
- dissimilatory sulfate reduction II (to thiosulfate): 1, 2
- sulfate activation for sulfonation: 1, 2
- sulfite oxidation III: 1, 2
- L-arginine degradation II (AST pathway): 1, 1
- cardiolipin biosynthesis II: 1, 1
- cardiolipin biosynthesis III: 1, 1
- phosphatidylglycerol biosynthesis I (plastidic): 1, 1
- phosphatidylglycerol biosynthesis II (non-plastidic): 1, 1
- sulfoacetaldehyde degradation I: 1, 1
- sulfolactate degradation II: 1, 1
- D-sorbitol biosynthesis I: 1, 1
- formaldehyde oxidation I: 1, 1
- sucrose biosynthesis III: 1, 1
- spermidine biosynthesis I: 1, 1
- coenzyme A biosynthesis I (prokaryotic): 1, 1
- coenzyme A biosynthesis II (eukaryotic): 1, 1
- methylgallate degradation: 1, 1
- protocatechuate degradation I (meta-cleavage pathway): 1, 1
- syringate degradation: 1, 1
- L-arginine degradation I (arginase pathway): 1, 1
- 2-carboxy-1,4-naphthoquinol biosynthesis: 1, 1
- 2'-deoxymugineic acid phytosiderophore biosynthesis: 1, 1
- L-methionine degradation I (to L-homocysteine): 1, 1
- S-adenosyl-L-methionine biosynthesis: 1, 1
- ethylene biosynthesis I (plants): 1, 1
- NAD salvage pathway II (PNC IV cycle): 1, 1
- NAD salvage pathway I (PNC VI cycle): 1, 1
- NAD salvage pathway V (PNC V cycle): 1, 1
- pyridine nucleotide cycling (plants): 1, 1
- aliphatic glucosinolate biosynthesis, side chain elongation cycle: 1, 1
- peptidoglycan maturation (meso-diaminopimelate containing): 1, 2
- L-histidine degradation III: 1, 2
- 3-hydroxy-L-homotyrosine biosynthesis: 1, 1
- C4 photosynthetic carbon assimilation cycle, NADP-ME type: 1, 1